KBase model GCF_000812665.2: Riboflavin metabolism
Organism: Falsihalocynthiibacter arcticus
9 reactions and 4 genes.
The model file names no subsystems; reactions are grouped by the subsystem or pathway that their identifiers have in BiGG, VMH, KEGG or MetaCyc, so a group may be only a fragment of its pathway.

1. D-ribulose 5-phosphate formate-lyase (L-3,4-dihydroxybutan-2-one 4-phosphate-forming), EC 4.1.99.12
   D-Ribulose5-phosphate → Formate + H+ + 3-4-dihydroxy-2-butanone4-phosphate  (cytosol)
   Genes: RC74_RS10610 and RC74_RS05435

2. 5-amino-6-(D-ribitylamino)uracil butanedionetransferase, EC 2.5.1.78
   4--1-D-Ribitylamino-5-aminouracil + 3-4-dihydroxy-2-butanone4-phosphate ⇌ 2 H2O + Phosphate + H+ + 6-7-Dimethyl-8--1-D-ribityllumazine  (cytosol)
   Genes: RC74_RS10615

3. 6,7-Dimethyl-8-(1-D-ribityl)lumazine:6,7-dimethyl-8-(1-D-ribityl)lumazine 2,3-butanediyltransferase, EC 2.5.1.9
   H+ + 2 6-7-Dimethyl-8--1-D-ribityllumazine → Riboflavin + 4--1-D-Ribitylamino-5-aminouracil  (cytosol)

4. ATP:riboflavin 5'-phosphotransferase, EC 2.7.1.26
   ATP + Riboflavin ⇌ ADP + FMN + H+  (cytosol)
   Genes: RC74_RS01180

5. ATP:FMN adenylyltransferase, EC 2.7.7.2
   ATP + FMN → PPi + FAD  (cytosol)
   Genes: RC74_RS01180

6. GTP 7,8-8,9-dihydrolase (diphosphate-forming), EC 3.5.4.25
   3 H2O + GTP → PPi + Formate + 3 H+ + 2,5-Diamino-6-(5'-phosphoribosylamino)-4-pyrimidineone  (cytosol)
   Genes: RC74_RS10610 and RC74_RS05435

7. 2,5-Diamino-6-hydroxy-4-(5-phosphoribosylamino)-pyrimidine 2-aminohydrolase, EC 3.5.4.26
   H2O + H+ + 2,5-Diamino-6-(5'-phosphoribosylamino)-4-pyrimidineone → NH3 + 5-Amino-6--5-phosphoribosylaminouracil  (cytosol)

8. 5-amino-6-(5-phosphoribitylamino)uracil:NADP+ 1'-oxidoreductase, EC 1.1.1.193
   NADPH + H+ + 5-Amino-6--5-phosphoribosylaminouracil → NADP + 5-Amino-6--5-phosphoribitylaminouracil  (cytosol)

9. pyrimidine phosphatase, EC 3.1.3.-, 3.1.3.104
   H2O + 5-Amino-6--5-phosphoribitylaminouracil → Phosphate + 4--1-D-Ribitylamino-5-aminouracil  (cytosol)

Genes: RC74_RS10610, RC74_RS05435, RC74_RS01180, RC74_RS10615